Histidine metabolism in Grimontia hollisae CIP 101886
Subsystem of AGORA 1.03 Grimontia hollisae CIP 101886, a genome-scale metabolic model of Grimontia hollisae CIP 101886. It holds 17 reactions and 18 genes.

1. ATP phosphoribosyltransferase, EC 2.4.2.17
   ATP + 5-Phospho-alpha-D-ribose 1-diphosphate -> Diphosphate + 1-(5-Phosphoribosyl)-ATP  (cytosol)
   Genes: 675812.3.peg.3162 or 675812.3.peg.3167

2. phosphoribosyl-ATP pyrophosphatase, EC 3.6.1.31
   Water + 1-(5-Phosphoribosyl)-ATP -> proton + Diphosphate + 1-(5-Phosphoribosyl)-AMP  (cytosol)
   Genes: g.2925.peg.2789 and g.2925.peg.2789

3. phosphoribosyl-AMP cyclohydrolase, EC 3.5.4.19
   Water + 1-(5-Phosphoribosyl)-AMP -> 1-(5-Phosphoribosyl)-5-[(5-phosphoribosylamino)methylideneamino]imidazole-4-carboxamide  (cytosol)
   Genes: g.2925.peg.2789 and g.2925.peg.2789

4. 1-(5-phosphoribosyl)-5-[(5-phosphoribosylamino)methylideneamino)imidazole-4-carboxamide isomerase, EC 5.3.1.16
   1-(5-Phosphoribosyl)-5-[(5-phosphoribosylamino)methylideneamino]imidazole-4-carboxamide <-> 5-[(5-phospho-1-deoxyribulos-1-ylamino)methylideneamino]-1-(5-phosphoribosyl)imidazole-4-carboxamide  (cytosol)
   Genes: g.2925.peg.2060

5. Imidazole-glycerol-3-phosphate synthase, EC 2.4.2.-, 4.1.3.-, 4.3.2.
   L-glutamine + 5-[(5-phospho-1-deoxyribulos-1-ylamino)methylideneamino]-1-(5-phosphoribosyl)imidazole-4-carboxamide -> 5-Amino-1-(5-Phospho-D-ribosyl)imidazole-4-carboxamide + D-erythro-1-(Imidazol-4-yl)glycerol 3-phosphate + L-glutamate(1-) + proton  (cytosol)
   Genes: 675812.3.peg.3166

6. imidazoleglycerol-phosphate dehydratase, EC 4.2.1.19
   D-erythro-1-(Imidazol-4-yl)glycerol 3-phosphate -> Water + 3-(Imidazol-4-yl)-2-oxopropyl phosphate  (cytosol)
   Genes: 675812.3.peg.3165

7. Histidinol-phosphate aminotransferase (EC 2.6.1.9)
   2-Oxoglutarate + L-Histidinol phosphate <-> L-glutamate(1-) + 3-(Imidazol-4-yl)-2-oxopropyl phosphate  (cytosol)
   Genes: 675812.3.peg.3164

8. histidinol-phosphatase, EC 3.1.3.15
   Water + L-Histidinol phosphate -> L-Histidinol + hydrogenphosphate  (cytosol)
   Genes: 675812.3.peg.3165

9. histidinol dehydrogenase, EC 1.1.1.23
   Water + L-Histidinol + 2 Nicotinamide adenine dinucleotide -> 3 proton + L-histidine + 2 Nicotinamide adenine dinucleotide - reduced  (cytosol)
   Genes: 675812.3.peg.3163 or 675812.3.peg.3169

10. Histidase
   L-histidine -> Ammonium + Urocanate  (cytosol)
   Genes: g.2925.peg.2560

11. Urocanase, EC 4.2.1.49
   Water + Urocanate -> 4-Imidazolone-5-propanoate  (cytosol)
   Genes: g.2925.peg.2965

12. Imidazolonepropionase, EC 3.5.2, 3.5.2.7
   4-Imidazolone-5-propanoate + Water -> N-Formimidoyl-L-glutamate + proton  (cytosol)
   Genes: g.2925.peg.2983 or g.2925.peg.1364

13. formimidoylglutamase, EC 3.5.3.8
   N-Formimidoyl-L-glutamate + Water + proton -> Formamide + L-glutamate(1-)  (cytosol)
   Genes: g.2925.peg.2863 or g.2925.peg.1861

14. Histidine Decarboxylase, EC 4.1.1.22, 4.1.1.28
   proton + L-histidine -> carbon dioxide + histamium  (cytosol)
   Genes: g.2925.peg.2935

15. L-histidinol:NAD+ oxidoreductase
   L-Histidinol + Nicotinamide adenine dinucleotide <-> proton + L-Histidinal + Nicotinamide adenine dinucleotide - reduced  (cytosol)
   Genes: g.2925.peg.2157 or g.2925.peg.2157

16. L-histidinal:NAD+ oxidoreductase
   Water + L-Histidinal + Nicotinamide adenine dinucleotide -> 2 proton + L-histidine + Nicotinamide adenine dinucleotide - reduced  (cytosol)
   Genes: g.2925.peg.2157 or g.2925.peg.2157

17. Imidazole Acetaldeyde Dehydrogenase, EC 1.2.1.3
   Water + imidazole-4-acetaldehyde + Nicotinamide adenine dinucleotide -> 2 proton + imidazol-4-ylacetate + Nicotinamide adenine dinucleotide - reduced  (cytosol)
   Genes: g.2925.peg.1832

Genes: 675812.3.peg.3162, 675812.3.peg.3167, g.2925.peg.2863, g.2925.peg.1861, g.2925.peg.2560, g.2925.peg.2935, 675812.3.peg.3163, 675812.3.peg.3169, g.2925.peg.2157, 675812.3.peg.3165, 675812.3.peg.3164, 675812.3.peg.3166, g.2925.peg.1832, g.2925.peg.2983, g.2925.peg.1364, g.2925.peg.2789, g.2925.peg.2060, g.2925.peg.2965